One subsystem of GCF_000008765.1-checkpoint (canc1993/cheshire-gapfilling), a genome-scale metabolic model of an organism or community that the file does not name: 15 reactions and 1 gene.
The model file names no subsystems; reactions are grouped by the subsystem or pathway that their identifiers have in BiGG, VMH, KEGG or MetaCyc, so a group may be only a fragment of its pathway.

- 2-Dehydro-D-gluconate [extracellular space] <-> 2-Dehydro-D-gluconate [periplasm]. Ketogluconate transport via diffusion  extracellular to periplasm, no gene assigned.
- 4-Hydroxybenzaldehyde [extracellular space] <-> 4-Hydroxybenzaldehyde [periplasm]. 4-hydroxybenzaldehyde transport via diffusion (extracellular to periplasm), no gene assigned.
- Adenosine [extracellular space] <-> Adenosine [periplasm]. Adenosine transport via diffusion (extracellular to periplasm), no gene assigned.
- Arsenate [extracellular space] <-> Arsenate [periplasm]. Arsenate transporter (extracellular to periplasm), no gene assigned.
- Benzaldehyde [periplasm] <-> Benzaldehyde [extracellular space]. Benzaldehyde transport via diffusion (Extra-organism to periplasm), no gene assigned.
- Fe-enterobactin [extracellular space] + H+ [periplasm] -> H+ [cytosol] + Fe-enterobactin [periplasm]. Fe-enterobactin transport via ton system (extracellular), no gene assigned.
- Bicarbonate [extracellular space] <-> Bicarbonate [periplasm]. Bicarbonate transport via diffusion (extracellular to periplasm), no gene assigned.
- Maltohexaose [extracellular space] -> Maltohexaose [periplasm]. Maltohexaose transport via diffusion (extracellular to periplasm) irreversible, no gene assigned.
- Maltose [extracellular space] -> Maltose [periplasm]. MaltoseMaltotriose transport via diffusion (extracellular to periplasm) irreversible, no gene assigned.
- Protoheme [periplasm] -> Protoheme [extracellular space]. Protoheme transport irreversible out via diffusion (periplasm to extracellular), no gene assigned.
- H+ [periplasm] + Salmochelin-S4-Fe-III [extracellular space] -> H+ [cytosol] + Salmochelin-S4-Fe-III [periplasm]. Salmochelin S4 Fe III transport via ton system extracellular, no gene assigned.
- Novobiocin [extracellular space] <-> Novobiocin [periplasm]. Novobiocin transport via diffusion (extracellular to periplasm), spontaneous (no gene).
- H+ [periplasm] + Novobiocin [periplasm] -> H+ [cytosol] + Novobiocin [extracellular space]. Novobiocin transport via TolC system, encoded by NP_347010.1.
- Rifampin [extracellular space] <-> Rifampin [periplasm]. Rifampin transport via diffusion (extracellular to periplasm), spontaneous (no gene).
- H+ [periplasm] + Rifampin [periplasm] -> H+ [cytosol] + Rifampin [extracellular space]. Rifampin transport via TolC system, encoded by NP_347010.1.

Subsystem: Transport, Outer Membrane